No description (dengxiao01/model_contorl): Nucleotide Salvage Pathway
Organism: Aquifex aeolicus VF5
16 reactions and 11 genes.
The model file names no subsystems; reactions are grouped by the subsystem or pathway that their identifiers have in BiGG, VMH, KEGG or MetaCyc, so a group may be only a fragment of its pathway.

1. mnxr133777, EC 2.4.2.1, 2.4.2.28
   alpha-D-ribose 1-phosphate + adenine <=> adenosine + phosphate  (generic compartment 1)
   Genes: aq_167

2. mnxr190575, EC 3.5.4.4
   inosine + NH4(+) <=> adenosine + H(+) + H2O  (generic compartment 1)
   Genes: aq_167

3. mnxr145269, EC 2.4.2.8
   IMP + diphosphate <=> 5-phospho-alpha-D-ribose 1-diphosphate + hypoxanthine  (generic compartment 1)
   Genes: hpt;aq_544

4. mnxr188980, EC 2.4.2.10, 2.4.2.9
   5-phospho-alpha-D-ribose 1-diphosphate + uracil <=> UMP + diphosphate  (generic compartment 1)
   Genes: upp;uraP;aq_2163

5. mnxr188547, EC 3.6.1.19, 3.6.1.23, 3.6.1.8, 3.6.1.9
   UTP + H2O <=> UMP + diphosphate + H(+)  (generic compartment 1)
   Genes: aq_1718

6. mnxr188974, EC 2.7.4.14, 2.7.4.22, 2.7.4.25, 2.7.4.4, 2.7.4.8
   UDP + ADP <=> UMP + ATP  (generic compartment 1)
   Genes: pyrH;aq_713

7. mnxr132656, EC 2.4.2.1, 2.4.2.15, 2.4.2.28
   alpha-D-ribose 1-phosphate + hypoxanthine <=> inosine + phosphate  (generic compartment 1)
   Genes: aq_167

8. mnxr145805, EC 3.6.1.-, 3.6.1.19, 3.6.1.66, 3.6.1.9
   diphosphate + dIMP + H(+) <=> dITP + H2O  (generic compartment 1)
   Genes: aq_202

9. mnxr188537, EC 2.3.1.193, 2.7.7.4, 3.1.3.2, 3.6.1.15, 3.6.1.3, 3.6.1.5, 3.6.4.13, 3.6.5.1, 3.6.5.2, 3.6.5.3, 3.6.5.4, 3.6.5.5, 3.6.5.6, 3.6.5.n1
   GDP + H(+) + phosphate <=> GTP + H2O  (generic compartment 1)
   Genes: lepA;aq_1725

10. mnxr188541, EC 3.6.1.-, 3.6.1.19, 3.6.1.66, 3.6.1.9
   XTP + H2O <=> XMP + diphosphate + H(+)  (generic compartment 1)
   Genes: aq_202

11. mnxr188549, EC 3.6.1.-, 3.6.1.19, 3.6.1.66, 3.6.1.8, 3.6.1.9
   IMP + diphosphate + H(+) <=> ITP + H2O  (generic compartment 1)
   Genes: aq_202

12. mnxr190870, EC 2.7.4.14, 2.7.4.25
   CDP + ADP <=> CMP + ATP  (generic compartment 1)
   Genes: cmk;aq_2153

13. mnxr95450, EC 2.7.4.10, 2.7.4.3, 2.7.4.4, 2.7.4.8
   ATP + AMP <=> 2 ADP  (generic compartment 1)
   Genes: adk;aq_078

14. mnxr97053, EC 2.7.4.13, 2.7.4.14, 2.7.4.25
   dCMP + ATP <=> ADP + dCDP  (generic compartment 1)
   Genes: cmk;aq_2153

15. mnxr97804, EC 2.7.4.12, 2.7.4.13, 2.7.4.9
   dTDP + ADP <=> dTMP + ATP  (generic compartment 1)
   Genes: tmk;aq_969

16. mnxr97822, EC 3.6.1.-, 3.6.1.19, 3.6.1.23, 3.6.1.8, 3.6.1.9
   diphosphate + H(+) + dUMP <=> dUTP + H2O  (generic compartment 1)
   Genes: dut;aq_220